Cardiolipin Biosynthesis CL(20:2(11Z,14Z)/14:0/20:3(11Z,14Z,17Z)/16:0) (SMP0228945)

Organism: Homo sapiens
Category: Metabolite Pathway / Metabolic

Summary
Cardiolipin (CL) is an important component of the inner mitochondrial membrane where it constitutes about 20% of the total lipid composition. It is essential for the optimal function of numerous enzymes that are involved in mitochondrial energy metabolism (Wikipedia). Cardiolipin biosynthesis occurs mainly in the mitochondria, but there also exists an alternative synthesis route for CDP-diacylglycerol that takes place in the endoplasmic reticulum. This second route may supplement this pathway. All membrane-localized enzymes are coloured dark green in the image. First, dihydroxyacetone phosphate (or glycerone phosphate) from glycolysis is used by the cytosolic enzyme glycerol-3-phosphate dehydrogenase [NAD(+)] to synthesize sn-glycerol 3-phosphate. Second, the mitochondrial outer membrane enzyme glycerol-3-phosphate acyltransferase esterifies an acyl-group to the sn-1 position of sn-glycerol 3-phosphate to form 1-acyl-sn-glycerol 3-phosphate (lysophosphatidic acid or LPA). Third, the enzyme 1-acyl-sn-glycerol-3-phosphate acyltransferase converts LPA into phosphatidic acid (PA or 1,2-diacyl-sn-glycerol 3-phosphate) by esterifying an acyl-group to the sn-2 position of the glycerol backbone. PA is then transferred to the inner mitochondrial membrane to continue cardiolipin synthesis. Fourth, magnesium-dependent phosphatidate cytidylyltransferase catalyzes the conversion of PA into CDP-diacylglycerol. Fifth, CDP-diacylglycerol--glycerol-3-phosphate 3-phosphatidyltransferase synthesizes phosphatidylglycerophosphate (PGP). Sixth, phosphatidylglycerophosphatase and protein-tyrosine phosphatase dephosphorylates PGP to form phosphatidylglycerol (PG). Last, cardiolipin synthase catalyzes the synthesis of cardiolipin by transferring a phosphatidyl group from a second CDP-diacylglycerol to PG. It requires a divalent metal cation cofactor.

Reactions among these elements
1. Dihydroxyacetone phosphate + NADH => Glycerol 3-phosphate + NAD; enzyme: Glycerol-3-phosphate dehydrogenase [NAD(+)], cytoplasmic (GPD1)
2. Eicosadienoyl-CoA + Glycerol 3-phosphate => Coenzyme A + LysoPA(20:2(11Z,14Z)/0:0); enzyme: Glycerol-3-phosphate acyltransferase (GPAM)

Proteins
Glycerol-3-phosphate dehydrogenase [NAD(+)], cytoplasmic (GPD1, P21695); 1-Acyl-sn-glycerol-3-phosphate acyltransferase epsilon (AGPAT5, Q9NUQ2); Phosphatidate cytidylyltransferase 2 (CDS2, O95674); CDP-diacylglycerol--glycerol-3-phosphate 3-phosphatidyltransferase, mitochondrial (PGS1, Q32NB8); Phosphatidylglycerophosphatase and protein-tyrosine phosphatase 1 (PTPMT1, Q8WUK0); Cardiolipin synthase (CRLS1, Q9UJA2); Glycerol-3-phosphate acyltransferase

Genes in the diagram
GPAM

Metabolites
Coenzyme A; Cytidine monophosphate; Cytidine triphosphate; Dihydroxyacetone phosphate; Eicosadienoyl-CoA; Glycerol 3-phosphate; Hydrogen Ion; LysoPA(20:2(11Z,14Z)/0:0); NAD; NADH; PA(20:2(11Z,14Z)/14:0); PG(16:0/16:0); Phosphate; Pyrophosphate; Tetradecanoyl-CoA ; Water

References
PMID 16678169, PMID 21173190, PMID 22409430, PMID 16460752, PMID 24549054, PMID 7772607, PMID 14702039, PMID 17974005